A KEGG organism pathway
Organism: Wolbachia endosymbiont of Cruorifilaria tuberocauda (Prokaryotes > Bacteria > Alphaproteobacteria > Wolbachia)
The steps and any description are KEGG's general ones. This genome's genes are matched to them by orthology.

[Reactions]
* L-Selenomethionine => Selenomethionyl-tRNA(Met). ATP + L-Selenomethionine + tRNA(Met) <=> AMP + Diphosphate + Selenomethionyl-tRNA(Met) (R04773, EC 6.1.1.10). Catalysed by methionyl-tRNA synthetase: GOY13_01940.
* Selenite => Hydrogen selenide. Hydrogen selenide + 3 NADP+ + 3 H2O <=> Selenite + 3 NADPH + 5 H+ (R03596, EC 1.8.1.9). Catalysed by thioredoxin reductase (NADPH): trxB (GOY13_03285), GOY13_03390.
* Methylselenic acid => Methaneselenol. 2 NADPH + 2 H+ + Methylselenic acid <=> 2 NADP+ + 2 H2O + Methaneselenol (R09372, EC 1.8.1.9). Catalysed by thioredoxin reductase (NADPH): trxB, GOY13_03390.

[Other genes on the map]
* metC (GOY13_02185): cystathionine beta-lyase [K29026; EC 5.1.1.1, 5.1.1.3]

Name of this pathway: Selenocompound metabolism - Wolbachia endosymbiont of Cruorifilaria tuberocauda
KEGG pathway wet00450
Class: Metabolism > Metabolism of other amino acids
